One subsystem of Eggerthella_lenta_ATCC_25559 (turnbaughlab/2022_Elenta_metabolicReconstructions), a genome-scale metabolic model of Eggerthella lenta: 23 reactions and 42 genes.

- ethanol + NAD+ <-> acetaldehyde + H+ + NADH in the cytosol. alcohol dehydrogenase (ethanol) (EC 1.1.1.1, 1.1.1.71), encoded by (Eggerthella_lenta_ATCC25559.CDS.1934 or Eggerthella_lenta_ATCC25559.CDS.1934_CDS) or (Eggerthella_lenta_ATCC25559.CDS.1934 or Eggerthella_lenta_ATCC25559.CDS.1934_CDS).
- acetaldehyde + H2O + NAD+ -> acetate + 2 H+ + NADH in the cytosol. Aldehyde Dehydrogenase (Acetaldehyde, NAD) (EC 1.2.1.3, 1.2.1.5), encoded by Eggerthella_lenta_ATCC25559.CDS.1935 or Eggerthella_lenta_ATCC25559.CDS.1935_CDS.
- acetate + ATP + CoA -> Acetyl-CoA + AMP + Diphosphate in the cytosol. Acetyl Coenzyme A Synthetase (EC 6.2.1.1), encoded by Eggerthella_lenta_ATCC25559.CDS.2754_CDS or Eggerthella_lenta_ATCC25559.CDS.96 or Eggerthella_lenta_ATCC25559.CDS.96_CDS or Eggerthella_lenta_ATCC25559.CDS.2754.
- D-Glycerate 2-phosphate <-> H2O + Phosphoenolpyruvate in the cytosol. Enolase (EC 4.2.1.11), encoded by Eggerthella_lenta_ATCC25559.CDS.2191 or Eggerthella_lenta_ATCC25559.CDS.2191_CDS.
- ADP + H+ + Phosphoenolpyruvate -> ATP + pyruvate in the cytosol. Pyruvate Kinase (EC 2.7.1.40), encoded by Eggerthella_lenta_ATCC25559.CDS.2631_CDS or Eggerthella_lenta_ATCC25559.CDS.2631.
- L-lactate + NAD+ <-> H+ + NADH + pyruvate in the cytosol. L-Lactate Dehydrogenase (EC 1.1.1.27), encoded by (Eggerthella_lenta_ATCC25559.CDS.2968 or Eggerthella_lenta_ATCC25559.CDS.2968_CDS) or (Eggerthella_lenta_ATCC25559.CDS.2968_CDS or Eggerthella_lenta_ATCC25559.CDS.2968).
- ATP + phosphate + pyruvate -> AMP + H+ + Phosphoenolpyruvate + Diphosphate in the cytosol. Pyruvate,phosphate dikinase. (EC 2.7.9.1), encoded by Eggerthella_lenta_ATCC25559.CDS.433_CDS or Eggerthella_lenta_ATCC25559.CDS.433.
- ATP + D-Fructose 1-phosphate -> ADP + D-Fructose 1,6-bisphosphate + H+ in the cytosol. fructose-1-phosphate kinase (EC 2.7.1.56), encoded by Eggerthella_lenta_ATCC25559.CDS.1579_CDS or Eggerthella_lenta_ATCC25559.CDS.1579.
- D-Fructose 1,6-bisphosphate <-> Dihydroxyacetone phosphate + Glyceraldehyde 3-phosphate in the cytosol. Fructose-Bisphosphate Aldolase (EC 4.1.2.13), encoded by (Eggerthella_lenta_ATCC25559.CDS.1543 or Eggerthella_lenta_ATCC25559.CDS.1543_CDS) or (Eggerthella_lenta_ATCC25559.CDS.1215 or Eggerthella_lenta_ATCC25559.CDS.1215_CDS).
- Dihydroxyacetone phosphate <-> Glyceraldehyde 3-phosphate in the cytosol. Triose-Phosphate Isomerase (EC 5.3.1.1), encoded by Eggerthella_lenta_ATCC25559.CDS.24 or Eggerthella_lenta_ATCC25559.CDS.24_CDS.
- Glyceraldehyde 3-phosphate + NAD+ + phosphate <-> 3-Phospho-D-glyceroyl phosphate + H+ + NADH in the cytosol. Glyceraldehyde-3-Phosphate Dehydrogenase (EC 1.2.1.12, 1.2.1.59), encoded by Eggerthella_lenta_ATCC25559.CDS.22_CDS or Eggerthella_lenta_ATCC25559.CDS.22.
- 3-Phospho-D-glyceroyl phosphate + H2O -> 3-Phospho-D-glycerate + H+ + phosphate in the cytosol. Acylphosphatase (EC 3.6.1.7), encoded by Eggerthella_lenta_ATCC25559.CDS.3265_CDS or Eggerthella_lenta_ATCC25559.CDS.3265.
- 3-Phospho-D-glycerate + ATP <-> 3-Phospho-D-glyceroyl phosphate + ADP in the cytosol. Phosphoglycerate Kinase (EC 2.7.2.3), encoded by Eggerthella_lenta_ATCC25559.CDS.23 or Eggerthella_lenta_ATCC25559.CDS.23_CDS.
- D-Glycerate 2-phosphate <-> 3-Phospho-D-glycerate in the cytosol. Phosphoglycerate Mutase (EC 5.4.2.1, 5.4.2.11, 5.4.2.12), encoded by Eggerthella_lenta_ATCC25559.CDS.25 or Eggerthella_lenta_ATCC25559.CDS.25_CDS.
- D-Fructose 1,6-bisphosphate + H2O -> D-Fructose 6-phosphate + phosphate in the cytosol. Fructose-Bisphosphatase (EC 3.1.3.11), encoded by (Eggerthella_lenta_ATCC25559.CDS.524 or Eggerthella_lenta_ATCC25559.CDS.524_CDS) or (Eggerthella_lenta_ATCC25559.CDS.389_CDS or Eggerthella_lenta_ATCC25559.CDS.389).
- beta-D-glucose 6-phosphate <-> D-Fructose 6-phosphate in the cytosol. beta-D-Glucose 6-phosphate ketol-isomerase (EC 5.3.1.9), encoded by Eggerthella_lenta_ATCC25559.CDS.3266_CDS or Eggerthella_lenta_ATCC25559.CDS.3266.
- D-Glucose 6-phosphate <-> D-Fructose 6-phosphate in the cytosol. Glucose-6-Phosphate Isomerase (EC 5.3.1.9), encoded by Eggerthella_lenta_ATCC25559.CDS.3266 or Eggerthella_lenta_ATCC25559.CDS.3266_CDS.
- dihydrolipoamide + NAD+ -> H+ + lipoamide + NADH in the cytosol. pyruvate dehydrogenase (dihydrolipoamide dehydrogenase), encoded by Eggerthella_lenta_ATCC25559.CDS.1845 or Eggerthella_lenta_ATCC25559.CDS.1845_CDS.
- GTP + Oxaloacetate -> CO2 + GDP + Phosphoenolpyruvate in the cytosol. Phosphoenolpyruvate Carboxykinase (GTP), encoded by Eggerthella_lenta_ATCC25559.CDS.255 or Eggerthella_lenta_ATCC25559.CDS.255_CDS.
- ATP + D-Tagatose 6-phosphate -> ADP + H+ + D-Tagatose 1,6-biphosphate in the cytosol. Phosphofructokinase (EC 2.7.1.11, 2.7.1.144, 2.7.1.56), encoded by Eggerthella_lenta_ATCC25559.CDS.1579_CDS or Eggerthella_lenta_ATCC25559.CDS.1579.
- D-Glucose 1-phosphate <-> D-Glucose 6-phosphate in the cytosol. Phosphoglucomutase (EC 5.4.2.2, 5.4.2.5, 5.4.2.8), no gene assigned.
- D-Glucose 6-phosphate <-> beta-D-glucose 6-phosphate in the cytosol. alpha-D-Glucose 6-phosphate ketol-isomerase (EC 5.1.3.15, 5.3.1.9), encoded by Eggerthella_lenta_ATCC25559.CDS.3266 or Eggerthella_lenta_ATCC25559.CDS.3266_CDS.
- D-Glyceraldehyde + H2O + NAD+ <-> D-glycerate + 2 H+ + NADH in the cytosol. D-Glyceraldehyde:NAD+ Oxidoreductase Ec:1.2.1.3, encoded by Eggerthella_lenta_ATCC25559.CDS.1935 or Eggerthella_lenta_ATCC25559.CDS.1935_CDS.

Genes: Eggerthella_lenta_ATCC25559.CDS.2754_CDS, Eggerthella_lenta_ATCC25559.CDS.96, Eggerthella_lenta_ATCC25559.CDS.96_CDS, Eggerthella_lenta_ATCC25559.CDS.2754, Eggerthella_lenta_ATCC25559.CDS.3265_CDS, Eggerthella_lenta_ATCC25559.CDS.3265, Eggerthella_lenta_ATCC25559.CDS.1934, Eggerthella_lenta_ATCC25559.CDS.1934_CDS, Eggerthella_lenta_ATCC25559.CDS.1935, Eggerthella_lenta_ATCC25559.CDS.1935_CDS, Eggerthella_lenta_ATCC25559.CDS.2191, Eggerthella_lenta_ATCC25559.CDS.2191_CDS, Eggerthella_lenta_ATCC25559.CDS.1543, Eggerthella_lenta_ATCC25559.CDS.1543_CDS, Eggerthella_lenta_ATCC25559.CDS.1215, Eggerthella_lenta_ATCC25559.CDS.1215_CDS, Eggerthella_lenta_ATCC25559.CDS.524, Eggerthella_lenta_ATCC25559.CDS.524_CDS, Eggerthella_lenta_ATCC25559.CDS.389_CDS, Eggerthella_lenta_ATCC25559.CDS.389, Eggerthella_lenta_ATCC25559.CDS.1579_CDS, Eggerthella_lenta_ATCC25559.CDS.1579, Eggerthella_lenta_ATCC25559.CDS.3266, Eggerthella_lenta_ATCC25559.CDS.3266_CDS, Eggerthella_lenta_ATCC25559.CDS.22_CDS, Eggerthella_lenta_ATCC25559.CDS.22, Eggerthella_lenta_ATCC25559.CDS.2968, Eggerthella_lenta_ATCC25559.CDS.2968_CDS, Eggerthella_lenta_ATCC25559.CDS.1845, Eggerthella_lenta_ATCC25559.CDS.1845_CDS, Eggerthella_lenta_ATCC25559.CDS.255, Eggerthella_lenta_ATCC25559.CDS.255_CDS, Eggerthella_lenta_ATCC25559.CDS.23, Eggerthella_lenta_ATCC25559.CDS.23_CDS, Eggerthella_lenta_ATCC25559.CDS.25, Eggerthella_lenta_ATCC25559.CDS.25_CDS, Eggerthella_lenta_ATCC25559.CDS.433_CDS, Eggerthella_lenta_ATCC25559.CDS.433, Eggerthella_lenta_ATCC25559.CDS.2631_CDS, Eggerthella_lenta_ATCC25559.CDS.2631, Eggerthella_lenta_ATCC25559.CDS.24, Eggerthella_lenta_ATCC25559.CDS.24_CDS

Subsystem: Glycolysis/gluconeogenesis